One subsystem of AA1 (Toepfer-Lab/C7-maize-syncom), a genome-scale metabolic model of an organism or community that the file does not name: 26 reactions and 26 genes.
The model file names no subsystems; reactions are grouped by the subsystem or pathway that their identifiers have in BiGG, VMH, KEGG or MetaCyc, so a group may be only a fragment of its pathway.

1. D alanine D alanine dipeptidase, EC 3.4.13.22
   D-Alanyl-D-alanine + H2O => 2 D-Alanine  (periplasm)
   Genes: WP_079220394.1

2. L-alanyl-gamma-L-glutamate peptidase, EC 3.4.13.18
   L-alanine-L-glutamate + H2O => L-Alanine + L-Glutamate  (cytosol)
   Genes: WP_079220572.1

3. Murein D,D-endopeptidase (murein5px4p) (periplasm)
   H2O + Two disacharide linked murein units, pentapeptide crosslinked tetrapeptide (A2pm->D-ala) (middle of chain) => Two linked disacharide pentapeptide and tetrapeptide murein units (uncrosslinked, middle of chain)  (periplasm)
   Genes: WP_079225010.1 or WP_079225064.1 or WP_237772104.1

4. Murein D,D-endopeptidase (murein4px4px4p) (periplasm)
   H2O + Three disacharide linked murein units (tetrapeptide crosslinked tetrapeptide (A2pm->D-ala) & tetrapeptide corsslinked tetrapeptide (A2pm->D-ala)) (middle of chain) => Three disacharide linked murein units (tetrapeptide crosslinked tetrapeptide (A2pm->D-ala), one uncrosslinked tetrapaptide) (middle of chain)  (periplasm)
   Genes: WP_079225010.1 or WP_079225064.1 or WP_237772104.1

5. Murein lytic transglycosylase (murein4px4p4p) (periplasm)
   Three disacharide linked murein units (tetrapeptide crosslinked tetrapeptide (A2pm->D-ala), one uncrosslinked tetrapaptide) (middle of chain) => N-Acetyl-D-glucosamine(anhydrous)N-Acetylmuramyl-tetrapeptide + Two disacharide linked murein units, tetrapeptide corsslinked tetrapeptide (A2pm->D-ala) (middle of chain)  (periplasm)
   Genes: WP_079220819.1 or WP_079220846.1 or WP_079221348.1 or WP_079222640.1 or WP_079223336.1 or WP_079223396.1 or WP_079224673.1 or WP_152027185.1

6. N-Acetyl-D-glucosamine(anhydrous)N-Acetylmuramyl-tetrapeptide amidase (periplasm)
   N-Acetyl-D-glucosamine(anhydrous)N-Acetylmuramyl-tetrapeptide + H2O => L-alanine-D-glutamate-meso-2,6-diaminoheptanedioate-D-alanine + N-Acetyl-D-glucosamine(anhydrous)N-Acetylmuramic acid  (periplasm)
   Genes: WP_079222547.1 or WP_079224672.1

7. Tetrapeptide (LalaDgluMdapDala) transport via ABC system (periplasm)
   L-alanine-D-glutamate-meso-2,6-diaminoheptanedioate-D-alanine [periplasm] + ATP [cytosol] + H2O [cytosol] => L-alanine-D-glutamate-meso-2,6-diaminoheptanedioate-D-alanine [cytosol] + ADP [cytosol] + H+ [cytosol] + Phosphate [cytosol]

8. UDP-N-acetylmuramate:L-alanyl-gamma-D-glutamyl-meso-diaminopimelate-D-alanine ligase
   L-alanine-D-glutamate-meso-2,6-diaminoheptanedioate-D-alanine + ATP + UDP-N-acetylmuramate => ADP + H+ + Phosphate + UDP-N-acetylmuramoyl-L-alanyl-D-gamma-glutamyl-meso-2,6-diaminopimelate-D-alanine  (cytosol)
   Genes: WP_079223112.1

9. UDP-N-acetylmuramoyl-L-alanyl-D-gamma-glutamyl-meso-2,6-diaminopimelate-D-alanine L,D-carboxypeptidase
   H2O + UDP-N-acetylmuramoyl-L-alanyl-D-gamma-glutamyl-meso-2,6-diaminopimelate-D-alanine => D-Alanine + UDP-N-acetylmuramoyl-L-alanyl-D-gamma-glutamyl-meso-2,6-diaminopimelate  (cytosol)

10. GlcNAc-anhMurNAc transport in via proton symport (periplasm)
   N-Acetyl-D-glucosamine(anhydrous)N-Acetylmuramic acid [periplasm] + H+ [periplasm] => N-Acetyl-D-glucosamine(anhydrous)N-Acetylmuramic acid [cytosol] + H+ [cytosol]
   Genes: WP_079225008.1

11. N-Acetyl-D-glucosamine(anhydrous)N-Acetylmuramyl beta -1,4-N-acetylglucosaminidase
   N-Acetyl-D-glucosamine(anhydrous)N-Acetylmuramic acid + H2O => N-Acetyl-D-glucosamine + 1,6-anhydrous-N-Acetylmuramate  (cytosol)
   Genes: WP_079222741.1

12. N-acetylglucosamine kinase, EC 2.7.1.59
   N-Acetyl-D-glucosamine + ATP => N-Acetyl-D-glucosamine 6-phosphate + ADP + H+  (cytosol)
   Genes: WP_079224057.1

13. 1,6-anhydrous-N-Acetylmuramate kinase
   1,6-anhydrous-N-Acetylmuramate + ATP + H2O => N-acetylmuramate 6-phosphate + ADP + H+  (cytosol)
   Genes: WP_079225487.1

14. GlcNAc-anhMurNAc tetrapeptide transport in via proton symport (periplasm)
   N-Acetyl-D-glucosamine(anhydrous)N-Acetylmuramyl-tetrapeptide [periplasm] + H+ [periplasm] => N-Acetyl-D-glucosamine(anhydrous)N-Acetylmuramyl-tetrapeptide [cytosol] + H+ [cytosol]
   Genes: WP_079225008.1

15. N-Acetyl-D-glucosamine(anhydrous)N-Acetylmuramyl-tetrapeptide beta -1,4-N-acetylglucosaminidase
   N-Acetyl-D-glucosamine(anhydrous)N-Acetylmuramyl-tetrapeptide + H2O => N-Acetyl-D-glucosamine + 1,6-anhydrous-N-Acetylmuramyl-tetrapeptide  (cytosol)
   Genes: WP_079222741.1

16. Anhydrous-N-Acetylmuramyl-tetrapeptide amidase
   1,6-anhydrous-N-Acetylmuramyl-tetrapeptide + H2O => L-alanine-D-glutamate-meso-2,6-diaminoheptanedioate-D-alanine + 1,6-anhydrous-N-Acetylmuramate  (cytosol)

17. Murein D,D-endopeptidase (murein4px4p) (periplasm)
   H2O + Two disacharide linked murein units, tetrapeptide corsslinked tetrapeptide (A2pm->D-ala) (middle of chain) => Two linked disacharide tetrapeptide murein units (uncrosslinked, middle of chain)  (periplasm)
   Genes: WP_079225010.1 or WP_079225064.1 or WP_237772104.1

18. Murein lytic transglycosylase (murein4p4p) (periplasm)
   Two linked disacharide tetrapeptide murein units (uncrosslinked, middle of chain) => 2 N-Acetyl-D-glucosamine(anhydrous)N-Acetylmuramyl-tetrapeptide  (periplasm)
   Genes: WP_079220819.1 or WP_079220846.1 or WP_079221348.1 or WP_079222640.1 or WP_079223336.1 or WP_079223396.1 or WP_079224673.1 or WP_152027185.1

19. Murein L,D-endopeptidase (murein3px3p) (periplasm)
   H2O + Two disacharide linked murein units, tripeptide crosslinked tripeptide (A2pm->A2pm) (middle of chain) => Two linked disacharide tripeptide murein units (uncrosslinked, middle of chain)  (periplasm)
   Genes: WP_079220638.1 or WP_079223329.1 or WP_079223658.1 or WP_079224783.1 or WP_079225016.1 or WP_192851833.1

20. Murein lytic transglycosylase (murein3p3p) (periplasm)
   Two linked disacharide tripeptide murein units (uncrosslinked, middle of chain) => 2 N-Acetyl-D-glucosamine(anhydrous)N-Acetylmuramyl-tripeptide  (periplasm)
   Genes: WP_079220819.1 or WP_079220846.1 or WP_079221348.1 or WP_079222640.1 or WP_079223336.1 or WP_079223396.1 or WP_079224673.1 or WP_152027185.1

21. GlcNAc-anhMurNAc tripeptide transport in via proton symport (periplasm)
   N-Acetyl-D-glucosamine(anhydrous)N-Acetylmuramyl-tripeptide [periplasm] + H+ [periplasm] => N-Acetyl-D-glucosamine(anhydrous)N-Acetylmuramyl-tripeptide [cytosol] + H+ [cytosol]
   Genes: WP_079225008.1

22. N-Acetyl-D-glucosamine(anhydrous)N-Acetylmuramyl-tripeptide beta -1,4-N-acetylglucosaminidase
   N-Acetyl-D-glucosamine(anhydrous)N-Acetylmuramyl-tripeptide + H2O => N-Acetyl-D-glucosamine + 1,6-anhydrous-N-Acetylmuramyl-tripeptide  (cytosol)
   Genes: WP_079222741.1

23. Anhydrous-N-Acetylmuramyl-tripeptide amidase
   1,6-anhydrous-N-Acetylmuramyl-tripeptide + H2O => L-alanine-D-glutamate-meso-2,6-diaminoheptanedioate + 1,6-anhydrous-N-Acetylmuramate  (cytosol)

24. UDP-N-acetylmuramate:L-alanyl-gamma-D-glutamyl-meso-diaminopimelate ligase
   L-alanine-D-glutamate-meso-2,6-diaminoheptanedioate + ATP + UDP-N-acetylmuramate => ADP + H+ + Phosphate + UDP-N-acetylmuramoyl-L-alanyl-D-gamma-glutamyl-meso-2,6-diaminopimelate  (cytosol)
   Genes: WP_079223112.1

25. Murein L,D-endopeptidase (murein5px3p) (periplasm)
   H2O + Two disacharide linked murein units, pentapeptide corsslinked tripeptide (A2pm->A2pm) (middle of chain) => Two linked disacharide pentapeptide and tripeptide murein units (uncrosslinked, middle of chain)  (periplasm)
   Genes: WP_079220638.1 or WP_079223329.1 or WP_079223658.1 or WP_079224783.1 or WP_079225016.1 or WP_192851833.1

26. Murein lytic transglycosylase (murein4p3p) (periplasm)
   Two linked disacharide tetrapeptide and tripeptide murein units (uncrosslinked, middle of chain) => N-Acetyl-D-glucosamine(anhydrous)N-Acetylmuramyl-tripeptide + N-Acetyl-D-glucosamine(anhydrous)N-Acetylmuramyl-tetrapeptide  (periplasm)
   Genes: WP_079220819.1 or WP_079220846.1 or WP_079221348.1 or WP_079222640.1 or WP_079223336.1 or WP_079223396.1 or WP_079224673.1 or WP_152027185.1

Subsystem: Murein Recycling